Phenylpropanoid biosynthesis in Helicobacter pylori NQ4044
Subsystem of AGORA2 Helicobacter pylori NQ4044, a genome-scale metabolic model of Helicobacter pylori NQ4044, version 2.01. It holds 4 reactions and 2 genes.
Reactions are grouped by the subsystem they have in other AGORA2 strains.

1. Coniferyl aldehyde:NADP oxidoreductase
   Coniferaldehyde + Water + Nicotinamide adenine dinucleotide phosphate ⇌ Ferulate + 2 proton + Nicotinamide adenine dinucleotide phosphate - reduced  (cytoplasm)
   Genes: WP_000418289.1 or AYS04_RS01715

2. Coniferyl aldehyde:NAD oxidoreductase
   Coniferaldehyde + Water + Nicotinamide adenine dinucleotide ⇌ Ferulate + 2 proton + Nicotinamide adenine dinucleotide - reduced  (cytoplasm)
   Genes: AYS04_RS01715 or WP_000418289.1

3. sinapoyl aldehyde:NADP oxidoreductase
   Water + Nicotinamide adenine dinucleotide phosphate + Sinapaldehyde ⇌ 2 proton + Nicotinamide adenine dinucleotide phosphate - reduced + Sinapate  (cytoplasm)
   Genes: WP_000418289.1 or AYS04_RS01715

4. sinapoyl aldehyde:NAD oxidoreductase
   Water + Nicotinamide adenine dinucleotide + Sinapaldehyde ⇌ 2 proton + Nicotinamide adenine dinucleotide - reduced + Sinapate  (cytoplasm)
   Genes: AYS04_RS01715 or WP_000418289.1